# Nucleotide excision repair - Yersinia pestis 91001 (biovar Microtus)
KEGG pathway ypm03420
Organism: Yersinia pestis 91001 (biovar Microtus) (Prokaryotes > Bacteria > Enterobacteria > Yersinia)
Derived from the reference map by orthology, which does not show that the pathway is active here.
Class: Genetic Information Processing > Replication and repair

Genes
* mfd (YP_1754): transcription-repair coupling factor [K03723; EC 5.6.2.4]
* uvrA1 (YP_0479): excinuclease ABC subunit A [K03701]
* uvrB (YP_1003): excinuclease ABC subunit B [K03702]
* uvrC (YP_1527): excinuclease ABC, subunit C [K03703]
* uvrD (YP_3206): DNA helicase II [K03657; EC 5.6.2.4]
* polA (YP_0018): DNA polymerase I [K02335; EC 2.7.7.7]
* ligA (YP_2614): DNA ligase [K01972; EC 6.5.1.2]
* lig (YP_0042): putative DNA ligase [K01972; EC 6.5.1.2]
